Unassigned in Ruminococcus bromii L2 63
Subsystem of AGORA2 Ruminococcus bromii L2 63, a genome-scale metabolic model of Ruminococcus bromii L2 63, version 2.01. It holds 3 reactions and 3 genes.

1. Oxaloacetate Decarboxylase, EC 1.1.1.38, 1.1.1.40, 4.1.1.-, 4.1.1.3
   H+ + Oxaloacetate -> CO2 + Pyruvate  (cytosol)
   Genes: 657321.5.peg.2012 or 657321.5.peg.826

2. Isocitrate:NADP+ Oxidoreductase (Decarboxylating) Ec:1.1.1.42
   Isocitrate + NADP+ <-> oxalatosuccinate(3-) + H+ + NADPH  (cytosol)
   Genes: 657321.5.peg.248

3. Oxalosuccinate:NADP+ Oxidoreductase (Decarboxylating) Ec:1.1.1.42
   oxalatosuccinate(3-) + H+ -> 2-Oxoglutarate + CO2  (cytosol)
   Genes: 657321.5.peg.248

Genes: 657321.5.peg.2012, 657321.5.peg.826, 657321.5.peg.248